One subsystem of SRR9205708.asm1 (Gibbons-Lab/2021_microbiome_course_data), a genome-scale metabolic model of an organism or community that the file does not name: 8 reactions and 7 genes.
The model file names no subsystems; reactions are grouped by the subsystem or pathway that their identifiers have in BiGG, VMH, KEGG or MetaCyc, so a group may be only a fragment of its pathway.

1. A6PAG
   ATP + D-Galactose → ADP + D-Galactose 6-phosphate + H+  (cytosol)
   Genes: k141_61_74

2. A6PAG2
   ATP + Beta D-Galactose → ADP + D-Galactose 6-phosphate + H+  (cytosol)
   Genes: k141_61_74

3. CD6P
   CTP + D-Fructose 6-phosphate → CDP + D-Fructose 1,6-bisphosphate + H+  (cytosol)
   Genes: k141_72_16

4. D Fructose 1 phosphate D glyceraldehyde 3 phosphate lyase, EC 4.1.2.13
   D-Fructose 1-phosphate ⇌ Dihydroxyacetone phosphate + D-Glyceraldehyde  (cytosol)
   Genes: k141_158_7
   Rhea 30851, 30852; KEGG R02568; MetaNetX MNXR99460

5. ID6P
   D-Fructose 6-phosphate + ITP → D-Fructose 1,6-bisphosphate + H+ + IDP  (cytosol)
   Genes: k141_72_16

6. Mannose 1 phosphate guanylyltransferase, EC 2.7.7.13
   GTP + H+ + D-Mannose 1-phosphate → GDP-D-mannose + Diphosphate  (cytosol)
   Genes: k141_160_35 or k141_49_2
   Rhea 15229, 15230; KEGG R00885; MetaNetX MNXR101375

7. D sorbitol dehydrogenase  D fructose producing, EC 1.1.1.14, 1.1.1.15
   Nicotinamide adenine dinucleotide + D-Sorbitol → D-Fructose + H+ + Nicotinamide adenine dinucleotide - reduced  (cytosol)
   Genes: k141_34_61 or k141_36_11
   Rhea 33031, 33032; KEGG R00875; MetaNetX MNXR104283

8. UTP:D-fructose-6-phosphate 1-phosphotransferase EC:2.7.1.11
   D-Fructose 6-phosphate + UTP → D-Fructose 1,6-bisphosphate + H+ + UDP  (cytosol)
   Genes: k141_72_16
   MetaNetX MNXR105312

Genes: k141_61_74, k141_72_16, k141_158_7, k141_160_35, k141_49_2, k141_34_61, k141_36_11

Subsystem: Fructose and mannose metabolism